Lipoic acid metabolism in Mycobacterium sp. (strain JDM601)
Subsystem of Path2Models BMID000000140594, a genome-scale metabolic model of Mycobacterium sp. (strain JDM601). It holds 4 reactions and 2 genes.
The model assigns no subsystems; reactions are grouped by the KEGG pathway of their KEGG reaction, so a group may be only a fragment of its pathway. Arrows are two-way because the pipeline did not curate directions.

1. protein N6-(octanoyl)lysine:sulfur sulfurtransferase, EC 2.8.1.8
   2 5'-deoxyadenosine + 2 L-methionine zwitterion + a [lipoyl-carrier protein] N6-lipoyl-L-lysine <-> 2 S-adenosyl-L-methionine + Protein N6-(octanoyl)lysine + 2 a sulfur acceptor  (intracellular)
   Genes: JDM601_1685

2. octanoyl-[acp]:protein N6-octanoyltransferase, EC 2.3.1.181
   apoprotein + octanoyl-[acyl-carrier protein] <-> Protein N6-(octanoyl)lysine + holo-[acyl-carrier protein]  (intracellular)
   Genes: JDM601_1686

3. lipoyl-[acp]:protein N6-lipoyltransferase, EC 2.3.1.181
   holo-[acyl-carrier protein] + a [lipoyl-carrier protein] N6-lipoyl-L-lysine <-> Lipoyl-[acp] + apoprotein  (intracellular)
   Genes: JDM601_1686

4. octanoyl-[acp]:sulfur sulfurtransferase, EC 2.8.1.8
   2 5'-deoxyadenosine + 2 L-methionine zwitterion + Lipoyl-[acp] <-> 2 S-adenosyl-L-methionine + 2 a sulfur acceptor + octanoyl-[acyl-carrier protein]  (intracellular)
   Genes: JDM601_1685